A KEGG organism pathway
Organism: Hydrogenophaga sp. BPS33 (Prokaryotes > Bacteria > Betaproteobacteria > Hydrogenophaga)
The steps and any description are KEGG's general ones. This genome's genes are matched to them by orthology.

Genes
- F9K07_24015: amino acid racemase [K01779; EC 5.1.1.13]
- F9K07_29190: amino acid racemase [K01779; EC 5.1.1.13]

The pathway described above: Nonribosomal peptide structures - Hydrogenophaga sp. BPS33
KEGG pathway hyn01054
Class: Metabolism > Metabolism of terpenoids and polyketides
